Path2Models BMID000000140620: Glycerophospholipid metabolism
Organism: Komagataella pastoris (strain GS115 / ATCC 20864)
43 reactions and 30 genes.
The model assigns no subsystems; reactions are grouped by the KEGG pathway of their KEGG reaction, so a group may be only a fragment of its pathway. Arrows are two-way because the pipeline did not curate directions.

1. CDP-diacylglycerol:L-serine 3-phosphatidyltransferase (MNXR58187_i), EC 2.7.8.8
   H(+) + CMP + 3-sn-phosphatidyl-L-serine <=> a CDP-diacylglycerol + L-serine  (intracellular)
   Genes: PAS_chr1_1_0420

2. CDP-diacylglycerol:myo-inositol 3-phosphatidyltransferase (MNXR8432_i), EC 2.7.8.11
   H(+) + CMP + a 1-phosphatidyl-1D-myo-inositol <=> myo-inositol + a CDP-diacylglycerol  (intracellular)
   Genes: PAS_chr2_1_0695

3. CTP:phosphatidate cytidyltransferase (MNXR5890_i), EC 2.7.7.41
   H(+) + diphosphate(3-) + a CDP-diacylglycerol <=> H(+) + a 1,2-diacylglycerol-3-phosphate + CTP(3-)  (intracellular)
   Genes: PAS_chr2_2_0044

4. 1,2-diacyl-sn-glycerol 3-phosphate phosphohydrolase (MNXR4097_i), EC 3.1.3.4, 3.1.3.81
   1,2-diacyl-sn-glycerol + phosphate <=> a 1,2-diacylglycerol-3-phosphate + H2O  (intracellular)
   Genes: PAS_chr3_0512 or PAS_chr3_0072

5. acyl-CoA:1-acyl-sn-glycerol-3-phosphate 2-O-acyltransferase (MNXR7806_i), EC 2.3.1.51
   a 1,2-diacylglycerol-3-phosphate + CoA <=> 1-acyl-sn-glycerol 3-phosphate + acyl-CoA  (intracellular)
   Genes: PAS_chr1_3_0156 or PAS_chr2_1_0466 or PAS_chr3_0271

6. acyl-CoA:sn-glycerol-3-phosphate 1-O-acyltransferase (MNXR6027_i), EC 2.3.1.15
   CoA + 1-acyl-sn-glycerol 3-phosphate <=> acyl-CoA + sn-glycerol 3-phosphate(2-)  (intracellular)
   Genes: PAS_chr1_3_0081 or PAS_chr3_0073

7. Acyl-CoA:glycerone-phosphate O-acyltransferase (MNXR7799_i), EC 2.3.1.42
   CoA + 1-acylglycerone 3-phosphate <=> acyl-CoA + glycerone phosphate  (intracellular)
   Genes: PAS_chr1_3_0081 or PAS_chr3_0073

8. Acyl-CoA:1-acyl-sn-glycero-3-phosphocholine O-acyltransferase (MNXR56278_i), EC 2.3.1.23, 2.3.1.51
   a 1,2-diacyl-sn-glycero-3-phosphocholine + CoA <=> acyl-CoA + 1-acylglycerophosphocholine  (intracellular)
   Genes: PAS_chr3_0271

9. Phosphatidylcholine 2-acylhydrolase (MNXR59236_i), EC 3.1.1.4
   H(+) + fatty acid anion + 1-acylglycerophosphocholine <=> H(+) + a 1,2-diacyl-sn-glycero-3-phosphocholine + H2O  (intracellular)
   Genes: PAS_chr2_1_0466

10. Phosphatidylcholine phosphatidohydrolase (MNXR25497_i), EC 3.1.4.4
   H(+) + a 1,2-diacylglycerol-3-phosphate + choline <=> a 1,2-diacyl-sn-glycero-3-phosphocholine + H2O  (intracellular)
   Genes: PAS_chr3_0646

11. S-Adenosyl-L-methionine:phosphatidyl-N-dimethylethanolamine N-methyltransferase (MNXR35594_i), EC 2.1.1.16, 2.1.1.71
   H(+) + a 1,2-diacyl-sn-glycero-3-phosphocholine + S-adenosyl-L-homocysteine <=> S-adenosyl-L-methionine + phosphatidyl-N,N-dimethylethanolamine  (intracellular)
   Genes: PAS_chr3_0859

12. S-Adenosyl-L-methionine:phosphatidyl-N-methylethanolamine N-methyltransferase (MNXR48573_i), EC 2.1.1.16, 2.1.1.71
   H(+) + S-adenosyl-L-homocysteine + phosphatidyl-N,N-dimethylethanolamine <=> S-adenosyl-L-methionine + phosphatidyl-N-methylethanolamine  (intracellular)
   Genes: PAS_chr3_0859

13. S-Adenosyl-L-methionine:phosphatidylethanolamine N-methyltransferase (MNXR56801_i), EC 2.1.1.17
   H(+) + S-adenosyl-L-homocysteine + phosphatidyl-N-methylethanolamine <=> S-adenosyl-L-methionine + sn-glycero-3-phosphoethanolamine zwitterion  (intracellular)
   Genes: PAS_chr1_4_0093

14. S-adenosyl-L-methionine:1,2-diacyl-sn-glycerol 3-amino-3-carboxypropyltransferase (MNXR22077_i)
   H(+) + a diacylglycerolhomoserine + 5'-S-methyl-5'-thioadenosine <=> S-adenosyl-L-methionine + 1,2-diacyl-sn-glycerol  (intracellular)
   Genes: PAS_chr2_2_0286

15. CTP:1,2-diacyl-sn-glycerol 3-phosphotransferase (MNXR61271_i), EC 2.7.1.174
   H(+) + a 1,2-diacylglycerol-3-phosphate + CDP <=> 1,2-diacyl-sn-glycerol + CTP(3-)  (intracellular)
   Genes: PAS_chr3_0072 or PAS_chr3_0512

16. ATP:1,2-diacylglycerol 3-phosphotransferase (MNXR1417_i), EC 2.7.1.107
   H(+) + a 1,2-diacylglycerol-3-phosphate + ADP <=> ATP + 1,2-diacyl-sn-glycerol  (intracellular)
   Genes: PAS_chr3_0072 or PAS_chr3_0512

17. CTP:choline-phosphate cytidylyltransferase (MNXR1143_i), EC 2.7.7.15
   H(+) + choline phosphate + CTP(3-) <=> H(+) + diphosphate(3-) + CDP-choline(1-)  (intracellular)
   Genes: PAS_chr2_2_0401

18. CTP:ethanolamine-phosphate cytidylyltransferase (MNXR4163_i), EC 2.7.7.14
   H(+) + diphosphate(3-) + CDP-ethanolamine(1-) <=> H(+) + phosphoethanolamine + CTP(3-)  (intracellular)
   Genes: PAS_chr4_0408

19. S-adenosylmethionine:diacylglycerylhomoserine N-methyltransferase (diacylglyceryl-N,N,N-trimethylhomoserine-forming) (MNXR22078_i)
   3 H(+) + a diacylglyceryl-N,N,N-trimethylhomoserine + 3 S-adenosyl-L-homocysteine <=> a diacylglycerolhomoserine + 3 S-adenosyl-L-methionine  (intracellular)
   Genes: PAS_chr2_2_0286

20. Phosphatidylethanolamine phosphatidohydrolase (MNXR56087_i), EC 3.1.4.4
   H2O + sn-glycero-3-phosphoethanolamine zwitterion <=> a 1,2-diacylglycerol-3-phosphate + ethanolamine  (intracellular)
   Genes: PAS_chr3_0646

21. sn-Glycero-3-phosphoethanolamine glycerophosphohydrolase (MNXR2803_i), EC 3.1.4.2, 3.1.4.46
   H2O + sn-glycero-3-phosphoethanolamine zwitterion <=> H(+) + ethanolamine + sn-glycerol 3-phosphate(2-)  (intracellular)
   Genes: PAS_chr3_0305

22. L-1-phosphatidylethanolamine:L-serine phosphatidyltransferase (MNXR57369_i), EC 2.7.8.29
   ethanolamine + 3-sn-phosphatidyl-L-serine <=> sn-glycero-3-phosphoethanolamine zwitterion + L-serine  (intracellular)
   Genes: PAS_chr1_4_0019 or PAS_chr3_1127

23. Phosphatidylethanolamine 2-acylhydrolase (MNXR56216_i), EC 3.1.1.4
   H2O + sn-glycero-3-phosphoethanolamine zwitterion <=> H(+) + fatty acid anion + 1-acyl-sn-glycero-3-phosphoethanolamine  (intracellular)
   Genes: PAS_chr2_1_0466

24. 1-Acyl-sn-glycero-3-phosphoethanolamine aldehydohydrolase (MNXR56242_i), EC 3.1.1.5
   H2O + 1-acyl-sn-glycero-3-phosphoethanolamine <=> H(+) + sn-glycero-3-phosphoethanolamine zwitterion + fatty acid anion  (intracellular)
   Genes: PAS_chr1_1_0009 or PAS_chr4_0153

25. L-2-Lysophosphatidylethanolamine aldehydohydrolase (MNXR5602_i), EC 3.1.1.5
   H2O + 2-acyl-sn-glycero-3-phosphoethanolamine <=> sn-glycero-3-phosphoethanolamine zwitterion + fatty acid anion  (intracellular)
   Genes: PAS_chr1_1_0009

26. R02744 (MNXR56382_i), EC 3.1.1.5
   H2O + 2-acylglycerophosphocholine <=> H(+) + L-alpha-glycerophosphocholine + fatty acid anion  (intracellular)
   Genes: PAS_chr1_1_0009

27. 1-Acyl-sn-glycero-3-phosphocholine acylhydrolase (MNXR54747_i), EC 3.1.1.4, 3.1.1.5
   H2O + 1-acylglycerophosphocholine <=> L-alpha-glycerophosphocholine + fatty acid anion  (intracellular)
   Genes: PAS_chr1_1_0009 or PAS_chr4_0153

28. cardiolipin acylhydrolase (MNXR61018_i), EC 3.1.1.-
   H2O + a cardiolipin <=> H(+) + a monolysocardiolipin + fatty acid anion  (intracellular)
   Genes: PAS_chr2_1_0242 or PAS_chr2_1_0786

29. R09037 (MNXR61017_i), EC 2.3.1.-
   CoA + a cardiolipin <=> a monolysocardiolipin + acyl-CoA  (intracellular)
   Genes: PAS_chr3_0845

30. Acyl-CoA:1-acyl-sn-glycero-3-phosphoethanolamine O-acyltransferase (MNXR56385_i), EC 2.3.1.23, 2.3.1.51
   CoA + sn-glycero-3-phosphoethanolamine zwitterion <=> acyl-CoA + 1-acyl-sn-glycero-3-phosphoethanolamine  (intracellular)
   Genes: PAS_chr3_0271

31. acyl-CoA:1-acyl-sn-glycero-3-phosphoinositol O-acyltransferase (MNXR61014_i), EC 2.3.1.-, 2.3.1.51
   CoA + a 1-phosphatidyl-1D-myo-inositol <=> acyl-CoA + 1-acylglycerophosphoinositol  (intracellular)
   Genes: PAS_chr3_0271

32. acyl-CoA:1-acyl-sn-glycero-3-phosphoglycerol O-acyltransferase (MNXR61016_i), EC 2.3.1.-, 2.3.1.51
   CoA + sn-glycerol 3-phosphate(2-) <=> acyl-CoA + 1-acyl-sn-glycero-3-phosphoglycerol  (intracellular)
   Genes: PAS_chr3_0271

33. acyl-CoA:1-acyl-sn-glycero-3-phosphoserine O-acyltransferase (MNXR61015_i), EC 2.3.1.-, 2.3.1.51
   CoA + 3-sn-phosphatidyl-L-serine <=> 1-acyl-sn-glycero-3-phosphoserine + acyl-CoA  (intracellular)
   Genes: PAS_chr3_0271

34. sn-Glycero-3-phosphocholine glycerophosphohydrolase (MNXR2802_i), EC 3.1.4.2, 3.1.4.46
   H2O + L-alpha-glycerophosphocholine <=> H(+) + sn-glycerol 3-phosphate(2-) + choline  (intracellular)
   Genes: PAS_chr3_0305

35. ATP:choline phosphotransferase (MNXR1153_i), EC 2.7.1.32
   H(+) + choline phosphate + ADP <=> ATP + choline  (intracellular)
   Genes: PAS_chr1_4_0390

36. Phosphocholine phosphohydrolase (MNXR1142_i), EC 2.7.7.15, 3.1.3.75
   H2O + choline phosphate <=> phosphate + choline  (intracellular)
   Genes: PAS_chr1_4_0390

37. sn-Glycerol-3-phosphate:NAD+ 2-oxidoreductase (MNXR2438_i), EC 1.1.1.261, 1.1.1.8, 1.1.1.94
   H(+) + NADH(2-) + glycerone phosphate <=> sn-glycerol 3-phosphate(2-) + NAD(+)  (intracellular)
   Genes: PAS_chr2_2_0111

38. sn-Glycerol-3-phosphate:(acceptor) 2-oxidoreductase (MNXR55514_i), EC 1.1.5.3, 1.1.99.5
   H(+) + sn-glycerol 3-phosphate(2-) + FAD <=> H(+) + FADH2 + glycerone phosphate  (intracellular)
   Genes: PAS_chr3_0579

39. CDP-diacylglycerol:sn-glycerol-3-phosphate 3-phosphatidyltransferase (MNXR1099_i), EC 2.7.8.5
   H(+) + CMP + 3-(3-sn-phosphatidyl)-sn-glycerol 1-phosphate <=> a CDP-diacylglycerol + sn-glycerol 3-phosphate(2-)  (intracellular)
   Genes: PAS_chr1_3_0238

40. CDP-diacylglycerol:phosphatidylglycerol 3-phosphatidyltransferase (MNXR59314_i), EC 2.7.8.-, 2.7.8.5
   H(+) + CMP + a cardiolipin <=> a CDP-diacylglycerol + sn-glycerol 3-phosphate(2-)  (intracellular)
   Genes: PAS_chr3_0570

41. R07390 (MNXR56282_i), EC 2.7.8.-
   alditol + a cardiolipin <=> 2 sn-glycerol 3-phosphate(2-)  (intracellular)
   Genes: PAS_chr3_0570

42. Phsophatidyl-L-serine carboxy-lyase (MNXR56304_i), EC 4.1.1.65
   H(+) + 3-sn-phosphatidyl-L-serine <=> CO(2) + sn-glycero-3-phosphoethanolamine zwitterion  (intracellular)
   Genes: PAS_chr1_4_0019 or PAS_chr3_1127

43. R02756 (MNXR476_i), EC 1.1.1.101
   H(+) + 1-acylglycerone 3-phosphate + NADPH <=> 1-acyl-sn-glycerol 3-phosphate + NADP(+)  (intracellular)
   Genes: PAS_chr2_2_0063

Genes: PAS_chr1_1_0420, PAS_chr3_0512, PAS_chr3_0072, PAS_chr1_3_0156, PAS_chr2_1_0466, PAS_chr3_0271, PAS_chr1_3_0081, PAS_chr3_0073, PAS_chr2_1_0695, PAS_chr2_2_0401, PAS_chr1_4_0390, PAS_chr4_0408, PAS_chr3_0646, PAS_chr3_0305, PAS_chr2_2_0111, PAS_chr3_0579, PAS_chr1_1_0009, PAS_chr4_0153, PAS_chr2_2_0044, PAS_chr2_2_0063, PAS_chr1_4_0019, PAS_chr3_1127, PAS_chr1_4_0093, PAS_chr1_3_0238, PAS_chr3_0570, PAS_chr3_0845, PAS_chr2_1_0242, PAS_chr2_1_0786, PAS_chr2_2_0286, PAS_chr3_0859